# Pyrimidine metabolism - Levilactobacillus brevis KB290
KEGG pathway lbk00240
Organism: Levilactobacillus brevis KB290 (Prokaryotes > Bacteria > Bacilli > Levilactobacillus)
Genes are placed on KEGG's reference pathway by orthology. The organism may not use every step.
Only part of this genome's gene assignments is listed here.
Class: Metabolism > Nucleotide metabolism

Reactions
Uracil => UMP. UMP + Diphosphate <=> Uracil + 5-Phospho-alpha-D-ribose 1-diphosphate (R00966, EC 2.4.2.9). Catalysed by uracil phosphoribosyltransferase: LVISKB_0779; pyrimidine operon attenuation protein / uracil phosphoribosyltransferase: LVISKB_1146.
Uridine => UMP. ATP + Uridine <=> ADP + UMP (R00964, EC 2.7.1.48). Catalysed by uridine kinase: LVISKB_0964.
Uridine => UMP. UTP + Uridine <=> UDP + UMP (R00967). Catalysed by uridine kinase: LVISKB_0964.
Uridine => UMP. GTP + Uridine <=> GDP + UMP (R00968, EC 2.7.1.48). Catalysed by uridine kinase: LVISKB_0964.
Uridine => UMP. ITP + Uridine <=> IDP + UMP (R00970). Catalysed by uridine kinase: LVISKB_0964.
Uridine => Uracil. Uridine + H2O <=> Uracil + D-Ribose (R01080, EC 3.2.2.3, 3.2.2.8). Catalysed by pyrimidine-specific ribonucleoside hydrolase: LVISKB_2205.
Uridine => UMP. dGTP + Uridine <=> dGDP + UMP (R01880). Catalysed by uridine kinase: LVISKB_0964.
Uridine => UMP. dTTP + Uridine <=> dTDP + UMP (R02097). Catalysed by uridine kinase: LVISKB_0964.
Uridine => UMP. dCTP + Uridine <=> dCDP + UMP (R02327). Catalysed by uridine kinase: LVISKB_0964.
Uridine => UMP. dUTP + Uridine <=> dUDP + UMP (R02332). Catalysed by uridine kinase: LVISKB_0964.
Cytosine => Uracil. Cytosine + H2O <=> Uracil + Ammonia (R00974, EC 3.5.4.1). Catalysed by cytosine/creatinine deaminase: LVISKB_1917.
Cytidine => CMP. ATP + Cytidine <=> ADP + CMP (R00513, EC 2.7.1.48). Catalysed by uridine kinase: LVISKB_0964.
Cytidine => CMP. UTP + Cytidine <=> UDP + CMP (R00516). Catalysed by uridine kinase: LVISKB_0964.
dCMP => dUMP. dCMP + H2O <=> dUMP + Ammonia (R01663, EC 3.5.4.12). Catalysed by dCMP deaminase: LVISKB_1341.
Deoxycytidine => Deoxyuridine. Deoxycytidine + H2O <=> Deoxyuridine + Ammonia (R02485, EC 3.5.4.5). Catalysed by cytidine deaminase: LVISKB_0289.
Cytidine => CMP. GTP + Cytidine <=> GDP + CMP (R00517, EC 2.7.1.48). Catalysed by uridine kinase: LVISKB_0964.
Cytidine => CMP. dATP + Cytidine <=> dADP + CMP (R01548). Catalysed by uridine kinase: LVISKB_0964.
Cytidine => Uridine. Cytidine + H2O <=> Uridine + Ammonia (R01878, EC 3.5.4.5). Catalysed by cytidine deaminase: LVISKB_0289.
Cytidine => CMP. dGTP + Cytidine <=> dGDP + CMP (R02091). Catalysed by uridine kinase: LVISKB_0964.
Cytidine => Cytosine. Cytidine + H2O <=> Cytosine + D-Ribose (R02137, EC 3.2.2.8). Catalysed by pyrimidine-specific ribonucleoside hydrolase: LVISKB_2205.
Cytidine => CMP. dCTP + Cytidine <=> dCDP + CMP (R02371). Catalysed by uridine kinase: LVISKB_0964.
Cytidine => CMP. dUTP + Cytidine <=> dUDP + CMP (R02372). Catalysed by uridine kinase: LVISKB_0964.
5-Methylcytosine => Thymine. 5-Methylcytosine + H2O <=> Thymine + Ammonia (R01411, EC 3.5.4.1). Catalysed by cytosine/creatinine deaminase: LVISKB_1917.
